# Pyruvate metabolism - Agathobacter rectalis DSM 17629
KEGG pathway ert00620
Organism: Agathobacter rectalis DSM 17629 (Prokaryotes > Bacteria > Clostridia > Agathobacter)
Projected from a reference pathway through KEGG orthologs, so not all of it need apply to this organism.
Class: Metabolism > Carbohydrate metabolism

Phosphate acetyltransferase-acetate kinase pathway, acetyl-CoA => acetate (module M00579, complete in this genome)
1) Acetyl-CoA <=> Acetyl phosphate. Acetyl-CoA + Orthophosphate <=> CoA + Acetyl phosphate (R00230, EC 2.3.1.8). Catalysed by phosphate acetyltransferase: EUR_10150.
2) Acetyl phosphate <=> Acetate. ATP + Acetate <=> ADP + Acetyl phosphate (R00315, EC 2.7.2.1). Catalysed by acetate kinase: EUR_09670.

Further reactions
- Pyruvate <=> Acetyl-CoA. 2 Reduced ferredoxin + Acetyl-CoA + CO2 + 2 H+ <=> 2 Oxidized ferredoxin + Pyruvate + CoA (R01196, EC 1.2.7.1). Catalysed by pyruvate-ferredoxin/flavodoxin oxidoreductase: EUR_09880.
- Pyruvate <=> Acetyl-CoA. Pyruvate + CoA + Oxidized flavodoxin <=> Acetyl-CoA + CO2 + Reduced flavodoxin (R10866, EC 1.2.8.1). Catalysed by pyruvate-ferredoxin/flavodoxin oxidoreductase: EUR_09880.
- Pyruvate <=> Phosphoenolpyruvate. ATP + Pyruvate + Orthophosphate <=> AMP + Phosphoenolpyruvate + Diphosphate (R00206, EC 2.7.9.1). Catalysed by pyruvate, orthophosphate dikinase: EUR_14520.
- Phosphoenolpyruvate => Pyruvate. ATP + Pyruvate <=> ADP + Phosphoenolpyruvate (R00200, EC 2.7.1.40). Catalysed by pyruvate kinase: EUR_05860.
- Acetyl phosphate => Acetate. Acetyl phosphate + H2O <=> Acetate + Orthophosphate (R00317, EC 3.6.1.7). Catalysed by acylphosphatase: EUR_31040.
- Acetyl-CoA + Formate <=> Pyruvate. Acetyl-CoA + Formate <=> CoA + Pyruvate (R00212, EC 2.3.1.54). Catalysed by formate C-acetyltransferase: EUR_01190.
- Acetyl-CoA => Acetoacetyl-CoA. 2 Acetyl-CoA <=> CoA + Acetoacetyl-CoA (R00238, EC 2.3.1.9). Catalysed by acetyl-CoA C-acetyltransferase: EUR_03510.
- (S)-Malate <=> Pyruvate. (S)-Malate + NAD+ <=> Pyruvate + CO2 + NADH + H+ (R00214, EC 1.1.1.38). Catalysed by malate dehydrogenase (oxaloacetate-decarboxylating): EUR_09780.
- Acetyl-CoA => alpha-Isopropylmalate. alpha-Isopropylmalate + CoA <=> Acetyl-CoA + 3-Methyl-2-oxobutanoic acid + H2O (R01213, EC 2.3.3.13). Catalysed by 2-isopropylmalate synthase: EUR_27920.
- Oxaloacetate <=> Phosphoenolpyruvate. ATP + Oxaloacetate <=> ADP + Phosphoenolpyruvate + CO2 (R00341, EC 4.1.1.49). Catalysed by phosphoenolpyruvate carboxykinase (ATP): EUR_16600.
- Phosphoenolpyruvate => Pyruvate. Nucleoside triphosphate + Pyruvate <=> NDP + Phosphoenolpyruvate (R02320, EC 2.7.1.40). Catalysed by pyruvate kinase: EUR_05860.
- Oxaloacetate => Pyruvate. Oxaloacetate + 2 Sodium cation <=> Pyruvate + CO2 + 2 Sodium cation (R12212, EC 7.2.4.2). Catalysed by oxaloacetate decarboxylase (Na+ extruding) subunit alpha: EUR_12060.
- (S)-Malate <=> Fumarate. (S)-Malate <=> Fumarate + H2O (R01082, EC 4.2.1.2). Catalysed by fumarate hydratase subunit alpha: EUR_32240; fumarate hydratase subunit beta: EUR_32230.
- (S)-Lactate <=> Pyruvate. (S)-Lactate + NAD+ <=> Pyruvate + NADH + H+ (R00703, EC 1.1.1.27). Catalysed by L-lactate dehydrogenase: EUR_27930.
- (R)-S-Lactoylglutathione => (R)-Lactate. (R)-S-Lactoylglutathione + H2O <=> Glutathione + (R)-Lactate (R01736, EC 3.1.2.6). Catalysed by hydroxyacylglutathione hydrolase: EUR_08440.
- (R)-S-Lactoylglutathione <=> Methylglyoxal. (R)-S-Lactoylglutathione <=> Glutathione + Methylglyoxal (R02530, EC 4.4.1.5). Catalysed by lactoylglutathione lyase: EUR_10420.

Modules complete in this genome
- Phosphate acetyltransferase-acetate kinase pathway, acetyl-CoA => acetate (M00579)
- Pyruvate oxidation, pyruvate => acetyl-CoA (M00307)
